Streptomycin biosynthesis in Granulibacter bethesdensis CGDNIH1
Subsystem of KBase model GCF_000014285.1, a genome-scale metabolic model of Granulibacter bethesdensis CGDNIH1. It holds 6 reactions and 6 genes.
The model file names no subsystems; reactions are grouped by the subsystem or pathway that their identifiers have in BiGG, VMH, KEGG or MetaCyc, so a group may be only a fragment of its pathway.

reaction | equation | compartment | EC | gene rule | PMID
rxn01675_c0: dTTP:alpha-D-glucose-1-phosphate thymidylyltransferase | Glucose-1-phosphate + TTP <-> PPi + dTDPglucose | cytosol | 2.7.7.24 | GBCGDNIH1_RS00520 | -
rxn01997_c0: dTDPglucose 4,6-hydro-lyase | dTDPglucose -> H2O + dTDP-4-oxo-6-deoxy-D-glucose | cytosol | 4.2.1.46 | GBCGDNIH1_RS00515 | -
rxn02000_c0: dTDP-4-dehydro-6-deoxy-D-glucose 3,5-epimerase | dTDP-4-oxo-6-deoxy-D-glucose <-> dTDP-4-oxo-L-rhamnose | cytosol | 5.1.3.13 | GBCGDNIH1_RS00525 | -
rxn02003_c0: dTDP-6-deoxy-L-mannose:NADP+ 4-oxidoreductase | NADP + dTDP-rhamnose <-> NADPH + H+ + dTDP-4-oxo-L-rhamnose | cytosol | 1.1.1.133 | GBCGDNIH1_RS00530 | -
rxn00883_c0: 1D-myo-Inositol 3-phosphate phosphohydrolase | H2O + Inositol 3-phosphate -> Phosphate + L-Inositol | cytosol | 3.1.3.25 | GBCGDNIH1_RS05560 | -
rxn00216_c0: ATP:D-glucose 6-phosphotransferase | ATP + D-Glucose <-> ADP + H+ + D-glucose-6-phosphate | cytosol | 2.7.1.1, 2.7.1.2 | GBCGDNIH1_RS05030 | -

Genes: GBCGDNIH1_RS00525, GBCGDNIH1_RS00515, GBCGDNIH1_RS00520, GBCGDNIH1_RS05560, GBCGDNIH1_RS05030, GBCGDNIH1_RS00530